4-oxopentanoate degradation in an organism that the file does not name
Subsystem of Halo_GEM_v1.2 (Halo-GEM), a genome-scale metabolic model of an organism that the file does not name. It holds 4 reactions and 3 genes.

- (3R)-3-hydroxypentanoyl-CoA + NADP+ → 3-oxopentanoyl-CoA + NADPH + H+ in the cytosol. (3R)-3-hydroxypentanoyl-CoA reductase;hydroxyvaleryl-CoA reductase (EC 1.1.1.36), encoded by phaB1.
- CoA + 3-oxopentanoyl-CoA → Acetyl-CoA + Propanoyl-CoA in the cytosol. 3-oxopantanoyl-CoA thiolase;beta-ketovaleryl-CoA thiolase (EC 2.3.1.16), encoded by TD01GL001318.
- ATP + CoA + 4-hydroxypentanoate → AMP + 4-hydroxypentanoyl-CoA + Diphosphate in the cytosol. 4-hydroxypentanoate-CoA ligase (EC 6.2.1.2), encoded by TD01GL000570.
- ATP + CoA + 4-oxopentanoate → AMP + 4-oxopentanoyl-CoA + Diphosphate in the cytosol. levulinate-CoA ligase (EC 6.2.1.2), encoded by TD01GL000570.